Organism: Homo sapiens
Category: Metabolite Pathway / Metabolic

Summary:
A triglyceride (TG, triacylglycerol, TAG, or triacylglyceride) is an ester derived from glycerol and three fatty acids. Triglycerides are the main constituents of body fat in humans and other animals, as well as vegetable fat. They are also present in the blood to enable the bidirectional transference of adipose fat and blood glucose from the liver, and are a major component of human skin oils. (Wikipedia) De novo biosynthesis of triglycerides is also known as the phosphatidic acid pathway, and it is mainly associated with the liver and adipose tissue. All membrane-localized enzymes are coloured dark green in the image. First, dihydroxyacetone phosphate (or glycerone phosphate) from glycolysis is used by the cytosolic enzyme glycerol-3-phosphate dehydrogenase [NAD(+)] to synthesize sn-glycerol 3-phosphate. Second, the mitochondrial outer membrane enzyme glycerol-3-phosphate acyltransferase esterifies an acyl-group to the sn-1 position of sn-glycerol 3-phosphate to form 1-acyl-sn-glycerol 3-phosphate (lysophosphatidic acid or LPA). The next three steps are localized to the endoplasmic reticulum membrane. The enzyme 1-acyl-sn-glycerol-3-phosphate acyltransferase converts LPA into phosphatidic acid (1,2-diacyl-sn-glycerol 3-phosphate) by esterifying an acyl-group to the sn-2 position of the glycerol backbone. Next, magnesium-dependent phosphatidate phosphatase catalyzes the conversion of phosphatidic acid into diacylglycerol. Last, the enzyme diacylglycerol O-acyltransferase synthesizes triacylglycerol from diacylglycerol and a fatty acyl-CoA.

Proteins:
Glycerol-3-phosphate acyltransferase 1, mitochondrial (GPAM, Q9HCL2); Glycerol-3-phosphate dehydrogenase [NAD(+)], cytoplasmic (GPD1, P21695); 1-acyl-sn-glycerol-3-phosphate acyltransferase alpha (AGPAT1, Q99943); Diacylglycerol O-acyltransferase 1 (DGAT1, O75907); Phosphatidate phosphatase LPIN1 (LPIN1, Q14693)

Metabolites:
Coenzyme A; DG(24:0/22:6(4Z,7Z,10Z,13Z,16Z,19Z)/0:0); Dihydroxyacetone phosphate; Docosahexaenoyl-CoA; Glycerol 3-phosphate; Hydrogen Ion; LPA(24:0/0:0); NAD; NADH; PA(24:0/22:6(4Z,7Z,10Z,13Z,16Z,19Z)); Phosphate; TG(24:0/22:6(4Z,7Z,10Z,13Z,16Z,19Z)/18:3(6Z,9Z,12Z)); Tetracosanoyl-CoA; Water; gamma-Linolenoyl-CoA

Reactions and transport:
1. NADH + Dihydroxyacetone phosphate + Hydrogen Ion => NAD + Glycerol 3-phosphate; catalyst: Glycerol-3-phosphate dehydrogenase [NAD(+)], cytoplasmic (GPD1)
2. Tetracosanoyl-CoA + Glycerol 3-phosphate => Coenzyme A + LPA(24:0/0:0); catalyst: Glycerol-3-phosphate acyltransferase 1, mitochondrial (GPAM)
3. Docosahexaenoyl-CoA + LPA(24:0/0:0) => Coenzyme A + PA(24:0/22:6(4Z,7Z,10Z,13Z,16Z,19Z)); catalyst: 1-acyl-sn-glycerol-3-phosphate acyltransferase alpha (AGPAT1)
4. Water + PA(24:0/22:6(4Z,7Z,10Z,13Z,16Z,19Z)) => DG(24:0/22:6(4Z,7Z,10Z,13Z,16Z,19Z)/0:0) + Phosphate; catalyst: Phosphatidate phosphatase LPIN1 (LPIN1)
5. DG(24:0/22:6(4Z,7Z,10Z,13Z,16Z,19Z)/0:0) + gamma-Linolenoyl-CoA => Coenzyme A + TG(24:0/22:6(4Z,7Z,10Z,13Z,16Z,19Z)/18:3(6Z,9Z,12Z)); catalyst: Diacylglycerol O-acyltransferase 1 (DGAT1)

Linked pathways:
Glycolysis via Dihydroxyacetone phosphate

References:
PMID 18238778, PMID 21873652, PMID 16214399, PMID 8944226, PMID 24549054, PMID 7772607, PMID 14702039, PMID 17974005

Pathway: De Novo Triacylglycerol Biosynthesis TG(24:0/22:6(4Z,7Z,10Z,13Z,16Z,19Z)/18:3(6Z,9Z,12Z)) (SMP0020628, PW021503)